Glycerolipid metabolism in Brevibacillus laterosporus
Subsystem of Brevibacillus_laterosporus_GI-9_SEED_model (opencobra/COBRA.papers), a genome-scale metabolic model of Brevibacillus laterosporus. It holds 4 reactions and 10 genes.
The model file names no subsystems; reactions are grouped by the subsystem or pathway that their identifiers have in BiGG, VMH, KEGG or MetaCyc, so a group may be only a fragment of its pathway.

1. glycerol NAD plus 2 oxidoreductase (rxn00762_c0), EC 1.1.1.6
   NAD + Glycerol <-> NADH + H+ + Glycerone  (cytosol_0)
   Genes: BLGI_RS10115

2. ATP:glycerol 3-phosphotransferase (rxn00615_c0), EC 2.7.1.30
   ATP + Glycerol <-> ADP + H+ + Glycerol-3-phosphate  (cytosol_0)
   Genes: BLGI_RS03930

3. Glycerol:NAD+ oxidoreductase (rxn00763_c0), EC 1.1.1.-, 1.1.1.1, 1.1.1.21
   NAD + Glycerol <-> NADH + H+ + D-Glyceraldehyde  (cytosol_0)
   Genes: BLGI_RS07420 or BLGI_RS05255 or BLGI_RS13260 or BLGI_RS03100 or BLGI_RS08985

4. D-Glyceraldehyde:NAD+ oxidoreductase (rxn01286_c0), EC 1.2.1.3
   H2O + NAD + D-Glyceraldehyde -> NADH + 2 H+ + Glycerate  (cytosol_0)
   Genes: BLGI_RS10595 or BLGI_RS05775 or BLGI_RS00815